One subsystem of AGORA2 Staphylococcus hominis SK119, a genome-scale metabolic model of Staphylococcus hominis SK119, version 2.01: 6 reactions and 5 genes.

- ATP + myo-inositol 1,3,4,6-tetrakisphosphate(8-) -> ADP + proton + myo-inositol 1,3,4,5,6-pentakisphosphate(10-) in the cytosol. ATP:1D-Myo-Inositol-1, 3, 4, 6-Tetrakisphosphate 5-Phosphotransferase (EC 2.7.1.140), encoded by WP_002448394.1 or STAHO0001_RS03250.
- Water + myo-inositol hexakisphosphate(12-) <-> myo-inositol 1,3,4,5,6-pentakisphosphate(10-) + hydrogenphosphate in the cytosol. myo-Inositol-hexakisphosphate 6-phosphohydrolase, encoded by STAHO0001_RS01790.
- Water + 1D-myo-inositol 1-phosphate(2-) -> myo-inositol + hydrogenphosphate in the cytosol. Myo-Inositol 1-Phosphatase (EC 3.1.3.25), encoded by STAHO0001_RS01575.
- Water + 1D-myo-inositol 3-phosphate(2-) -> myo-inositol + hydrogenphosphate in the cytosol. Myo-Inositol 3-Phosphatase (EC 3.1.3.25), encoded by STAHO0001_RS01575.
- Water + 1D-myo-inositol 4-phosphate(2-) -> myo-inositol + hydrogenphosphate in the cytosol. Myo-Inositol 4-Phosphatase (EC 3.1.3.25), encoded by STAHO0001_RS01575.
- ATP + 1-phosphatidyl-1D-myo-inositol 4-phosphate(3-) <-> ADP + proton + phosphatidylinositol 4,5-bisphosphate in the cytosol. ATP:1-phosphatidyl-1D-myo-inositol-4-phosphate 5-phosphotransferase, encoded by EGX58_RS10300.

Genes: WP_002448394.1, STAHO0001_RS03250, STAHO0001_RS01575, STAHO0001_RS01790, EGX58_RS10300

Subsystem: Inositol phosphate metabolism